# Cardiolipin Biosynthesis CL(8:0/13:0/i-14:0/i-14:0) (SMP0669169)

Organism: Rattus norvegicus
Category: Metabolite Pathway / Metabolic
Propagated by homology from SMP0227779

## Summary
Cardiolipin (CL) is an important component of the inner mitochondrial membrane where it constitutes about 20% of the total lipid composition. It is essential for the optimal function of numerous enzymes that are involved in mitochondrial energy metabolism (Wikipedia). Cardiolipin biosynthesis occurs mainly in the mitochondria, but there also exists an alternative synthesis route for CDP-diacylglycerol that takes place in the endoplasmic reticulum. This second route may supplement this pathway. All membrane-localized enzymes are coloured dark green in the image. First, dihydroxyacetone phosphate (or glycerone phosphate) from glycolysis is used by the cytosolic enzyme glycerol-3-phosphate dehydrogenase [NAD(+)] to synthesize sn-glycerol 3-phosphate. Second, the mitochondrial outer membrane enzyme glycerol-3-phosphate acyltransferase esterifies an acyl-group to the sn-1 position of sn-glycerol 3-phosphate to form 1-acyl-sn-glycerol 3-phosphate (lysophosphatidic acid or LPA). Third, the enzyme 1-acyl-sn-glycerol-3-phosphate acyltransferase converts LPA into phosphatidic acid (PA or 1,2-diacyl-sn-glycerol 3-phosphate) by esterifying an acyl-group to the sn-2 position of the glycerol backbone. PA is then transferred to the inner mitochondrial membrane to continue cardiolipin synthesis. Fourth, magnesium-dependent phosphatidate cytidylyltransferase catalyzes the conversion of PA into CDP-diacylglycerol. Fifth, CDP-diacylglycerol--glycerol-3-phosphate 3-phosphatidyltransferase synthesizes phosphatidylglycerophosphate (PGP). Sixth, phosphatidylglycerophosphatase and protein-tyrosine phosphatase dephosphorylates PGP to form phosphatidylglycerol (PG). Last, cardiolipin synthase catalyzes the synthesis of cardiolipin by transferring a phosphatidyl group from a second CDP-diacylglycerol to PG. It requires a divalent metal cation cofactor.

## References
PMID 15057822, PMID 22673903, PMID 15489334, PMID 15632090